Tyrosine metabolism in Leptospira interrogans serogroup Icterohaemorrhagiae serovar copenhageni (strain Fiocruz L1-130)
Subsystem of Path2Models BMID000000140361, a genome-scale metabolic model of Leptospira interrogans serogroup Icterohaemorrhagiae serovar copenhageni (strain Fiocruz L1-130). It holds 8 reactions and 17 genes.
The model assigns no subsystems; reactions are grouped by the KEGG pathway of their KEGG reaction, so a group may be only a fragment of its pathway. Arrows are two-way because the pipeline did not curate directions.

- 2-oxoglutarate + L-tyrosine zwitterion ⇌ 3-(4-hydroxyphenyl)pyruvate + L-glutamate in the intracellular. L-tyrosine:2-oxoglutarate aminotransferase (EC 2.6.1.1, 2.6.1.5, 2.6.1.57, 2.6.1.9), encoded by LIC_RS09130 or hisC. KEGG R00734.
- H(+) + H2O + dioxygen + L-tyrosine zwitterion ⇌ H(+) + NH4(+) + 3-(4-hydroxyphenyl)pyruvate + hydrogen peroxide in the intracellular. L-Tyrosine:oxygen oxidoreductase (deaminating) (EC 1.4.3.2), encoded by LIC_RS09130 or hisC. KEGG R00729.
- pyruvate + L-tyrosine zwitterion ⇌ 3-(4-hydroxyphenyl)pyruvate + L-alanine zwitterion in the intracellular. L-tyrosine:pyruvate aminotransferase (EC 2.6.1.58), encoded by LIC_RS09130 or hisC. KEGG R09254.
- H(+) + CoA + p-Hydroxyphenylacetylglycine ⇌ glycine + 4-Hydroxyphenylacetyl-CoA in the intracellular. R04777 (EC 2.3.1.-), encoded by LIC_RS02815. KEGG R04777.
- H(+) + S-adenosyl-L-homocysteine + Hordenine ⇌ S-adenosyl-L-methionine + N-methyltyraminium in the intracellular. R03943 (EC 2.1.1.-), encoded by LIC_RS01885 or LIC_RS16415. KEGG R03943.
- H2O + 4-fumarylacetoacetate(2-) ⇌ H(+) + acetoacetate + fumarate(2-) in the intracellular. 4-fumarylacetoacetate fumarylhydrolase (EC 3.7.1.2), encoded by MetaCyc_GHQI_2588_MONOMER. KEGG R01364.
- 3,4-dihydroxyphenylethyleneglycol + NAD(+) ⇌ H(+) + NADH(2-) + 3,4-dihydroxymandelaldehyde in the intracellular. 3,4-dihydroxyphenylethyleneglycol:NAD+ oxidoreductase (EC 1.1.1.1), encoded by LIC_RS01450 or LIC_RS04180 or LIC_RS06965 or LIC_RS23135 or LIC_RS11060 or MetaCyc_GHQI_252_MONOMER or MetaCyc_GHQI_958_MONOMER or MetaCyc_GHQI_1069_MONOMER or MetaCyc_GHQI_1355_MONOMER or MetaCyc_GHQI_1583_MONOMER or MetaCyc_GHQI_2159_MONOMER. KEGG R04880.
- H(+) + NADH(2-) + (4-hydroxyphenyl)acetaldehyde ⇌ 2-(4-hydroxyphenyl)ethanol + NAD(+) in the intracellular. 4-Hydroxyphenylethanol:NAD+ oxidoreductase (EC 1.1.1.1, 1.1.1.90), encoded by MetaCyc_GHQI_252_MONOMER or MetaCyc_GHQI_958_MONOMER or MetaCyc_GHQI_1069_MONOMER or MetaCyc_GHQI_1355_MONOMER or MetaCyc_GHQI_1583_MONOMER or MetaCyc_GHQI_2159_MONOMER. KEGG R04304.

Genes: LIC_RS01450, LIC_RS04180, LIC_RS06965, LIC_RS23135, LIC_RS11060, MetaCyc_GHQI_252_MONOMER, MetaCyc_GHQI_958_MONOMER, MetaCyc_GHQI_1069_MONOMER, MetaCyc_GHQI_1355_MONOMER, MetaCyc_GHQI_1583_MONOMER, MetaCyc_GHQI_2159_MONOMER, LIC_RS09130, hisC, LIC_RS02815, LIC_RS01885, LIC_RS16415, MetaCyc_GHQI_2588_MONOMER